One subsystem of SRR9274702.asm1 (Gibbons-Lab/2021_microbiome_course_data), a genome-scale metabolic model of an organism or community that the file does not name: 4 reactions and 2 genes.
The model file names no subsystems; reactions are grouped by the subsystem or pathway that their identifiers have in BiGG, VMH, KEGG or MetaCyc, so a group may be only a fragment of its pathway.

reaction | equation | compartment | EC | gene rule | PMID
4 amino 5 hydroxymethyl 2 methylpyrimidine synthetase | 5-amino-1-(5-phospho-D-ribosyl)imidazole + 2 H+ → 4-Amino-5-hydroxymethyl-2-methylpyrimidine + Glycolaldehyde + Phosphate | cytosol | - | k141_26_145 | -
Thiamin phosphatase | H2O + Thiamin monophosphate → Phosphate + Thiamin | cytosol | 3.1.3.2 | - | -
Thiaminase | H2O + Thiamin → 4-Amino-5-hydroxymethyl-2-methylpyrimidine + 4-Methyl-5-(2-hydroxyethyl)-thiazole + H+ | cytosol | 3.5.99.2 | - | -
Thiazole synthesis from xylulose | L-Cysteine + 1-deoxy-D-xylulose + Oxidized ferredoxin + L-Tyrosine → 4-Hydroxy-benzyl alcohol + 4-Methyl-5-(2-hydroxyethyl)-thiazole + CO2 + Reduced ferredoxin + H2O + 2 H+ + Ammonium + Pyruvate | cytosol | - | k141_53_102 | -

Subsystem: Thiamine metabolism